One subsystem of filtered-Reactions.tbl (DriesClose/Validation-PaRMMoSaHN), a genome-scale metabolic model of an organism or community that the file does not name: 12 reactions and 4 genes.

reaction | equation | compartment | EC | gene rule | PMID
2-phospho-D-glycerate hydro-lyase (phosphoenolpyruvate-forming) | 2-Phospho-D-glycerate ⇌ H2O + Phosphoenolpyruvate | cytosol | 4.2.1.11 | MAHDIM_02005 or MAHDIM_03710 | -
ATP:pyruvate 2-O-phosphotransferase | H+ + ADP + Phosphoenolpyruvate → Pyruvate + ATP | cytosol | 2.7.1.40 | MAHDIM_07585 | -
GTP:pyruvate 2-O-phosphotransferase | H+ + Phosphoenolpyruvate + GDP → Pyruvate + GTP | cytosol | 2.7.1.40 | MAHDIM_07585 | -
CTP:pyruvate 2-O-phosphotransferase | H+ + Phosphoenolpyruvate + CDP → Pyruvate + CTP | cytosol | 2.7.1.40 | MAHDIM_07585 | -
UTP:pyruvate 2-O-phosphotransferase | H+ + UDP + Phosphoenolpyruvate → Pyruvate + UTP | cytosol | 2.7.1.40 | MAHDIM_07585 | -
ITP:pyruvate 2-O-phosphotransferase | H+ + Phosphoenolpyruvate + IDP → Pyruvate + ITP | cytosol | 2.7.1.40 | MAHDIM_07585 | -
dATP:pyruvate 2-O-phosphotransferase | H+ + Phosphoenolpyruvate + dADP → Pyruvate + dATP | cytosol | 2.7.1.40 | MAHDIM_07585 | -
dGTP:pyruvate 2-O-phosphotransferase | H+ + Phosphoenolpyruvate + dGDP → Pyruvate + dGTP | cytosol | 2.7.1.40 | MAHDIM_07585 | -
NTP:pyruvate O2-phosphotransferase | H+ + Phosphoenolpyruvate + NDP → Pyruvate + NTP | cytosol | 2.7.1.40 | MAHDIM_07585 | -
ATP:2-dehydro-3-deoxy-D-gluconate 6-phosphotransferase | ATP + 2-keto-3-deoxygluconate → H+ + ADP + 2-Keto-3-deoxy-6-phosphogluconate | cytosol | 2.7.1.178, 2.7.1.45 | MAHDIM_09185 | -
3-Phospho-D-erythronate hydro-lyase | 3-Phospho-D-erythronate ⇌ H2O + Phosphoenol-4-deoxy-3-tetrulosonate | cytosol | 4.2.1.11 | MAHDIM_02005 or MAHDIM_03710 | -
ATP:2-dehydro-3-deoxy-D-gluconate 6-phosphotransferase | ATP + 2-keto-3-deoxygluconate → H+ + ADP + 2-Dehydro-3-deoxy-D-galactonate 6-phosphate | cytosol | 2.7.1.178, 2.7.1.45 | MAHDIM_09185 | -

Subsystem: Entner-Doudoroff pathway III (semi-phosphorylative)